A KEGG organism pathway
Organism: Pseudonocardia sp. EC080625-04 (Prokaryotes > Bacteria > Actinomycetota > Pseudonocardia)
Projected from a reference pathway through KEGG orthologs, so not all of it need apply to this organism.

Reactions
* Dolichyl phosphate D-mannose + [Protein]-L-serine <=> Dolichyl phosphate + G13027 (R07620, EC 2.4.1.109). Catalysed by dolichyl-phosphate-mannose-protein mannosyltransferase: FRP1_22840.

Name of this pathway: Other types of O-glycan biosynthesis - Pseudonocardia sp. EC080625-04
KEGG pathway psee00514
Class: Metabolism > Glycan biosynthesis and metabolism
